De Novo Triacylglycerol Biosynthesis TG(a-25:0/14:0/i-24:0) (SMP0107022, PW108063)

Organism: Rattus norvegicus
Category: Metabolic

Description:
A triglyceride (TG, triacylglycerol, TAG, or triacylglyceride) is an ester derived from glycerol and three fatty acids. Triglycerides are the main constituents of body fat in humans and other animals, as well as vegetable fat. They are also present in the blood to enable the bidirectional transference of adipose fat and blood glucose from the liver, and are a major component of human skin oils (Wikipedia). De novo biosynthesis of triglycerides is also known as the phosphatidic acid pathway, and it is mainly associated with the liver and adipose tissue. All membrane-localized enzymes are coloured dark green in the image. First, dihydroxyacetone phosphate (or glycerone phosphate) from glycolysis is used by the cytosolic enzyme glycerol-3-phosphate dehydrogenase [NAD(+)] to synthesize sn-glycerol 3-phosphate. Second, the mitochondrial outer membrane enzyme glycerol-3-phosphate acyltransferase esterifies an acyl-group to the sn-1 position of sn-glycerol 3-phosphate to form 1-acyl-sn-glycerol 3-phosphate (lysophosphatidic acid or LPA). The next three steps are localized to the endoplasmic reticulum membrane. The enzyme 1-acyl-sn-glycerol-3-phosphate acyltransferase converts LPA into phosphatidic acid (1,2-diacyl-sn-glycerol 3-phosphate) by esterifying an acyl-group to the sn-2 position of the glycerol backbone. Next, magnesium-dependent phosphatidate phosphatase catalyzes the conversion of phosphatidic acid into diacylglycerol. Last, the enzyme diacylglycerol O-acyltransferase synthesizes triacylglycerol from diacylglycerol and a fatty acyl-CoA.

Proteins:
Glycerol-3-phosphate dehydrogenase [NAD(+)] (Gpd1l, D3ZAP9); Glycerol-3-phosphate acyltransferase 2, mitochondrial (Gpat2, D3ZI76); 1-acylglycerol-3-phosphate O-acyltransferase 1; Lipin 2; Diacylglycerol O-acyltransferase 1 (Dgat1, Q9ERM3)

Metabolites:
Anteisopentacosanoyl-CoA; Coenzyme A; DG(a-25:0/14:0/0:0); Dihydroxyacetone phosphate; Glycerol 3-phosphate; Hydrogen Ion; Isotetracosanoyl-CoA; LPA(a-25:0/0:0); NAD; NADH; PA(a-25:0/14:0); Phosphate; TG(a-25:0/14:0/i-24:0); Tetradecanoyl-CoA; Water

Reactions:
1. NADH + Dihydroxyacetone phosphate + Hydrogen Ion => NAD + Glycerol 3-phosphate; enzyme: Glycerol-3-phosphate dehydrogenase [NAD(+)], cytoplasmic (Gpd1l)
2. Anteisopentacosanoyl-CoA + Glycerol 3-phosphate => Coenzyme A + LPA(a-25:0/0:0); enzyme: Glycerol-3-phosphate acyltransferase 2, mitochondrial (Gpat2)
3. Transport: LPA(a-25:0/0:0) [Mitochondrial Outer Membrane] => LPA(a-25:0/0:0) [Endoplasmic Reticulum Membrane]
4. LPA(a-25:0/0:0) + Tetradecanoyl-CoA => Coenzyme A + PA(a-25:0/14:0); enzyme: 1-acylglycerol-3-phosphate O-acyltransferase 1
5. Water + PA(a-25:0/14:0) => DG(a-25:0/14:0/0:0) + Phosphate; enzyme: Lipin 2
6. Isotetracosanoyl-CoA + DG(a-25:0/14:0/0:0) => Coenzyme A + TG(a-25:0/14:0/i-24:0); enzyme: Diacylglycerol O-acyltransferase (Dgat1)

Linked pathways:
Glycolysis via Dihydroxyacetone phosphate